A KEGG organism pathway
Organism: Escherichia coli O6:K2:H1 CFT073 (UPEC) (Prokaryotes > Bacteria > Enterobacteria > Escherichia)
Derived from the reference map by orthology, which does not show that the pathway is active here.

[Reaction sequence 1]
1) beta-D-Glucose 6-phosphate => D-Glucono-1,5-lactone 6-phosphate. beta-D-Glucose 6-phosphate + NADP+ <=> D-Glucono-1,5-lactone 6-phosphate + NADPH + H+ (R02736, EC 1.1.1.363, 1.1.1.49). Catalysed by glucose-6-phosphate 1-dehydrogenase: zwf (c2265). Alternatively: beta-D-Glucose 6-phosphate + NAD+ <=> D-Glucono-1,5-lactone 6-phosphate + NADH + H+ (R10907, EC 1.1.1.363). Catalysed by glucose-6-phosphate 1-dehydrogenase: zwf.
2) D-Glucono-1,5-lactone 6-phosphate => 6-Phospho-D-gluconate. D-Glucono-1,5-lactone 6-phosphate + H2O <=> 6-Phospho-D-gluconate (R02035, EC 3.1.1.31). Catalysed by 6-phosphogluconolactonase: ybhE (c0844).
3) 6-Phospho-D-gluconate => D-Ribulose 5-phosphate. 6-Phospho-D-gluconate + NADP+ <=> D-Ribulose 5-phosphate + CO2 + NADPH + H+ (R01528, EC 1.1.1.44). Catalysed by 6-phosphogluconate dehydrogenase: gnd (c2556). Alternatively: 6-Phospho-D-gluconate + NAD+ <=> D-Ribulose 5-phosphate + CO2 + NADH + H+ (R10221, EC 1.1.1.343). Catalysed by 6-phosphogluconate dehydrogenase: gnd.
4) D-Ribulose 5-phosphate <=> D-Xylulose 5-phosphate (R01529, EC 5.1.3.1). Catalysed by ribulose-phosphate 3-epimerase: rpe (c4156).
5) From the product of step 3: D-Ribulose 5-phosphate <=> D-Ribose 5-phosphate. D-Ribose 5-phosphate <=> D-Ribulose 5-phosphate (R01056, EC 5.3.1.6). Catalysed by ribose 5-phosphate isomerase A: rpiA (c3495); ribose 5-phosphate isomerase B: rpiB (c5096).
6) D-Ribose 5-phosphate + D-Xylulose 5-phosphate <=> Sedoheptulose 7-phosphate + D-Glyceraldehyde 3-phosphate. Sedoheptulose 7-phosphate + D-Glyceraldehyde 3-phosphate <=> D-Ribose 5-phosphate + D-Xylulose 5-phosphate (R01641, EC 2.2.1.1). Catalysed by transketolase: tktB (c2990), tktA (c3520), c4759.
7) Sedoheptulose 7-phosphate + D-Glyceraldehyde 3-phosphate <=> D-Erythrose 4-phosphate + D-Fructose 6-phosphate (R08575, EC 2.2.1.2). Catalysed by transaldolase: talB (c0012), talA (c2989).
8) D-Erythrose 4-phosphate + D-Xylulose 5-phosphate <=> D-Fructose 6-phosphate + D-Glyceraldehyde 3-phosphate. D-Fructose 6-phosphate + D-Glyceraldehyde 3-phosphate <=> D-Erythrose 4-phosphate + D-Xylulose 5-phosphate (R01067, EC 2.2.1.1). Catalysed by transketolase: tktB, tktA, c4759.
9) D-Fructose 6-phosphate <=> alpha-D-Glucose 6-phosphate. alpha-D-Glucose 6-phosphate <=> D-Fructose 6-phosphate (R13199, EC 5.3.1.9). Catalysed by glucose-6-phosphate isomerase: pgi (c4991).
10) alpha-D-Glucose 6-phosphate <=> beta-D-Glucose 6-phosphate (R02739, EC 5.3.1.9). Catalysed by glucose-6-phosphate isomerase: pgi.

[Reaction sequence 2]
1) beta-D-Glucose 6-phosphate => D-Glucono-1,5-lactone 6-phosphate. Reaction R02736 (zwf), as in step 1 of reaction sequence 1.
2) D-Glucono-1,5-lactone 6-phosphate => 6-Phospho-D-gluconate. Reaction R02035 (ybhE), as in step 2 of reaction sequence 1.
3) 6-Phospho-D-gluconate => 2-Dehydro-3-deoxy-6-phospho-D-gluconate. 6-Phospho-D-gluconate <=> 2-Dehydro-3-deoxy-6-phospho-D-gluconate + H2O (R02036, EC 4.2.1.12). Catalysed by phosphogluconate dehydratase: edd (c2264).
4) 2-Dehydro-3-deoxy-6-phospho-D-gluconate <=> D-Glyceraldehyde 3-phosphate + Pyruvate (R05605, EC 4.1.2.14). Catalysed by 2-dehydro-3-deoxyphosphogluconate aldolase / (4S)-4-hydroxy-2-oxoglutarate aldolase: eda (c2263).

[Reaction sequence 3 (genes listed for only part of it)]
1) D-Ribulose 5-phosphate + Formaldehyde <=> D-arabino-Hex-3-ulose 6-phosphate. Reaction R05338. No gene is listed for this step.
2) D-arabino-Hex-3-ulose 6-phosphate <=> D-Fructose 6-phosphate (R05339, EC 5.3.1.27). Catalysed by 6-phospho-3-hexuloisomerase: c4757.
3) D-Fructose 6-phosphate => D-Fructose 1,6-bisphosphate. ATP + D-Fructose 6-phosphate <=> ADP + D-Fructose 1,6-bisphosphate (R00756, EC 2.7.1.11). Catalysed by 6-phosphofructokinase 1: pfkA (c4867); 6-phosphofructokinase 2: pfkB (c2121).
4) D-Fructose 1,6-bisphosphate <=> D-Glyceraldehyde 3-phosphate. D-Fructose 1,6-bisphosphate <=> Glycerone phosphate + D-Glyceraldehyde 3-phosphate (R01068, EC 4.1.2.13). Catalysed by fructose-bisphosphate aldolase, class II: fba (c3503), c4483, c4484; fructose-bisphosphate aldolase, class I: c2623.

[Further reactions]
  D-Ribose 5-phosphate <=> 5-Phospho-alpha-D-ribose 1-diphosphate. ATP + D-Ribose 5-phosphate <=> AMP + 5-Phospho-alpha-D-ribose 1-diphosphate (R01049, EC 2.7.6.1). Catalysed by ribose-phosphate pyrophosphokinase: prsA (c1665).
  2-Dehydro-3-deoxy-D-gluconate => 2-Dehydro-3-deoxy-6-phospho-D-gluconate. ATP + 2-Dehydro-3-deoxy-D-gluconate <=> ADP + 2-Dehydro-3-deoxy-6-phospho-D-gluconate (R01541, EC 2.7.1.45). Catalysed by 2-dehydro-3-deoxygluconokinase: kdgK (c4337).
  D-Fructose 1,6-bisphosphate => D-Fructose 6-phosphate. D-Fructose 1,6-bisphosphate + H2O <=> D-Fructose 6-phosphate + Orthophosphate (R00762, EC 3.1.3.11). Catalysed by fructose-1,6-bisphosphatase II: glpX (c4877); fructose-1,6-bisphosphatase I: fbp (c5329).
  alpha-D-Glucose 6-phosphate <=> beta-D-Fructose 6-phosphate (R02740, EC 5.3.1.9). Catalysed by glucose-6-phosphate isomerase: pgi.
  D-Gluconic acid => 6-Phospho-D-gluconate. ATP + D-Gluconic acid <=> ADP + 6-Phospho-D-gluconate (R01737, EC 2.7.1.12). Catalysed by gluconokinase: gntK (c4225), idnK (c5369).
  D-Gluconic acid <=> 2-Keto-D-gluconic acid. D-Gluconic acid + NADP+ <=> 2-Keto-D-gluconic acid + NADPH + H+ (R01739, EC 1.1.1.215). Catalysed by glyoxylate/hydroxypyruvate/2-ketogluconate reductase: yiaE (c4372).
  D-Ribose <=> D-Ribose 5-phosphate. ATP + D-Ribose <=> ADP + D-Ribose 5-phosphate (R01051, EC 2.7.1.15). Catalysed by ribokinase: rbsK (c4680).
  alpha-D-Ribose 1-phosphate <=> D-Ribose 5-phosphate (R01057, EC 5.4.2.2, 5.4.2.7). Catalysed by phosphoglucomutase: pgm (c0775); phosphopentomutase: yhfW (c4150), deoB (c5467).
  2-Deoxy-D-ribose 1-phosphate <=> 2-Deoxy-D-ribose 5-phosphate (R02749, EC 5.4.2.7). Catalysed by phosphopentomutase: yhfW, deoB.
  2-Deoxy-D-ribose 5-phosphate <=> D-Glyceraldehyde 3-phosphate. 2-Deoxy-D-ribose 5-phosphate <=> D-Glyceraldehyde 3-phosphate + Acetaldehyde (R01066, EC 4.1.2.4). Catalysed by deoxyribose-phosphate aldolase: deoC (c5465).
  Deoxyribose <=> 2-Deoxy-D-ribose 5-phosphate. 2-Deoxy-D-ribose 5-phosphate + ADP <=> Deoxyribose + ATP (R02750, EC 2.7.1.15, 2.7.1.229). Catalysed by ribokinase: rbsK; deoxyribokinase: c0331.
  D-Glucose => D-Glucono-1,5-lactone. D-Glucose + Ubiquinone <=> D-Glucono-1,5-lactone + Ubiquinol (R06620, EC 1.1.5.2). Catalysed by quinoprotein glucose dehydrogenase: gcd (c0153).

The pathway described above: Pentose phosphate pathway - Escherichia coli O6:K2:H1 CFT073 (UPEC)
KEGG pathway ecc00030
Class: Metabolism > Carbohydrate metabolism

[Modules complete in this genome]
  Glucuronate degradation, glucuronate => pyruvate + glyceraldehyde-3P (M00061)
  Pentose phosphate pathway (Pentose phosphate cycle) (M00004)
  PRPP biosynthesis, ribose-5P => PRPP (M00005)
  Pentose phosphate pathway, oxidative phase, glucose-6P => ribulose-5P (M00006)
  Pentose phosphate pathway, non-oxidative phase, fructose-6P => ribose-5P (M00007)
  Entner-Doudoroff pathway, glucose-6P => glyceraldehyde-3P + pyruvate (M00008)
